Aromatic Compounds Degradation, Toluene Pathway in an organism or community that the file does not name
Subsystem of SRR9220335.asm1 (Gibbons-Lab/2021_microbiome_course_data), a genome-scale metabolic model of an organism or community that the file does not name. It holds 10 reactions and 1 gene.
The model file names no subsystems; reactions are grouped by the subsystem or pathway that their identifiers have in BiGG, VMH, KEGG or MetaCyc, so a group may be only a fragment of its pathway.

1. Toluene monooxygenase  pWW0, EC 1.14.13.-
   H+ + NADH + O2 + P-methyltoluene => 4-methylbenzyl alcohol + H2O + NAD+  (cytosol)

2. Benzyl alcohol dehydrogenase, EC 1.1.1.21, 1.1.1.90
   4-methylbenzyl alcohol + NAD+ => P-methylbenzaldehyde + H+ + NADH  (cytosol)

3. Benzaldehyde dehydrogenase, EC 1.2.1.28, 1.2.1.3, 1.2.1.7
   P-methylbenzaldehyde + H2O + NAD+ => 2 H+ + NADH + P-toluate  (cytosol)

4. Benzoate 1 2 dioxygenase, EC 1.14.12.-, 1.14.12.10
   H+ + NADH + O2 + P-toluate => Cis-1,2-Dihydroxy-4-methylcyclohexa-3,5-diene-1-carboxylate + NAD+  (cytosol)

5. 1 2 dihydrodihydroxybenzoate dehydrogenase, EC 1.3.1.67
   Cis-1,2-Dihydroxy-4-methylcyclohexa-3,5-diene-1-carboxylate + NAD+ => 4-Methylcatechol + CO2 + NADH  (cytosol)

6. Catechol 2 3 dioxygenase, EC 1.13.11.2
   4-Methylcatechol + O2 => H+ + 2-Hydroxy-5-methyl-cis,cis-muconic semialdehyde  (cytosol)

7. 2 hydroxymuconic semi aldehyde  p xylene, EC 3.7.1.9
   H2O + 2-Hydroxy-5-methyl-cis,cis-muconic semialdehyde => 2-Hydroxy-cis-hex-2,4-dienoate + Formate + H+  (cytosol)

8. 2 oxopent 4 enoate hydratase p xylene, EC 4.2.1.132, 4.2.1.80
   2-Hydroxy-cis-hex-2,4-dienoate + H2O => 4-Hydroxy-2-oxohexanoic acid  (cytosol)

9. 4-hydroxy-2-oxopentanoate aldolase(p-xylene), EC 4.1.2.n4, 4.1.3.39, 4.1.3.43
   4-Hydroxy-2-oxohexanoic acid => Propanal + Pyruvate  (cytosol)
   Genes: k141_257_49

10. Toluene monooxygenase  pWW0, EC 1.14.13, 1.14.13.
   H+ + NADH + O2 + Toluene => Benzyl alcohol + H2O + NAD+  (cytosol)